BiGGr 562_16328: Oxidative Phosphorylation
Organism: Escherichia coli (genome 562.16328)
52 reactions and 105 genes.
The model file names no subsystems; reactions are grouped by the subsystem or pathway that their identifiers have in BiGG, VMH, KEGG or MetaCyc, so a group may be only a fragment of its pathway.

1. glycerol-3-phosphate dehydrogenase (ubiquinone-8)
   sn-glycerol 3-phosphate(2-) + ubiquinone-8 => glycerone phosphate(2-) + ubiquinol-8  (cytosol)
   Genes: (HMEHKHHG_01852 and HMEHKHHG_01853 and HMEHKHHG_01854) or HMEHKHHG_00449
   Rhea 28751

2. gamma-butyrobetainyl-CoA: carnitine CoA transferase, EC 2.8.3.21
   gamma-butyrobetainyl-CoA(3-) + (R)-carnitine <=> (R)-carnitinyl-CoA(3-) + 4-(trimethylammonio)butanoate  (cytosol)
   Genes: HMEHKHHG_04669
   Rhea 28418

3. crotonobetainyl-CoA: carnitine CoA transferase, EC 2.8.3.21
   (R)-carnitine + (E)-4-(trimethylammonio)but-2-enoyl-CoA(3-) <=> (R)-carnitinyl-CoA(3-) + (E)-4-(trimethylammonio)but-2-enoate  (cytosol)
   Genes: HMEHKHHG_04669
   Rhea 28526

4. Carnityl-CoA dehydratse, EC 4.2.1.149
   (R)-carnitinyl-CoA(3-) <=> (E)-4-(trimethylammonio)but-2-enoyl-CoA(3-) + H2O  (cytosol)
   Genes: HMEHKHHG_04671
   Rhea 28338

5. carnitine-CoA racemase, EC 5.1.1
   (R)-carnitinyl-CoA(3-) <=> (S)-carnitinyl-CoA(3-)  (cytosol)
   Genes: HMEHKHHG_04671
   Rhea 30539

6. Crotonobetaine-CoA Ligase
   ATP(4-) + coenzyme A(4-) + (E)-4-(trimethylammonio)but-2-enoate => ADP(3-) + (E)-4-(trimethylammonio)but-2-enoyl-CoA(3-) + phosphate  (cytosol)
   Genes: HMEHKHHG_04670

7. ATP synthase (four protons for one ATP) (periplasm), EC 3.6.3.14
   ADP(3-) [cytosol] + 4 hydron [periplasm] + phosphate [cytosol] <=> ATP(4-) [cytosol] + H2O [cytosol] + 3 hydron [cytosol]
   Genes: (HMEHKHHG_00109 and (HMEHKHHG_00101 and HMEHKHHG_00103 and HMEHKHHG_00105 and HMEHKHHG_00104 and HMEHKHHG_00102) and (HMEHKHHG_00108 and HMEHKHHG_00106 and HMEHKHHG_00107)) or ((HMEHKHHG_00101 and HMEHKHHG_00103 and HMEHKHHG_00105 and HMEHKHHG_00104 and HMEHKHHG_00102) and (HMEHKHHG_00108 and HMEHKHHG_00106 and HMEHKHHG_00107))

8. polyphosphate kinase
   ATP(4-) + diphosphate(3-) => ADP(3-) + triphosphate(4-)  (cytosol)
   Genes: HMEHKHHG_01617
   Rhea 29423

9. polyphosphate kinase
   ATP(4-) + phosphate => ADP(3-) + diphosphate(3-)  (cytosol)
   Genes: HMEHKHHG_01617
   Rhea 29431

10. D-Carnitine-CoA Ligase
   ATP(4-) + coenzyme A(4-) + (S)-carnitine => ADP(3-) + (S)-carnitinyl-CoA(3-) + phosphate  (cytosol)
   Genes: HMEHKHHG_04670
   Rhea 30543

11. Carnitine-CoA Ligase
   ATP(4-) + coenzyme A(4-) + (R)-carnitine => ADP(3-) + (R)-carnitinyl-CoA(3-) + phosphate  (cytosol)
   Genes: HMEHKHHG_04668

12. NADH dehydrogenase (demethylmenaquinone-8 & 0 protons)
   2-demethylmenaquinone-8 + hydron + NADH(2-) => 2-demethylmenaquinol-8 + NAD(1-)  (cytosol)
   Genes: HMEHKHHG_03322 or HMEHKHHG_03500 or HMEHKHHG_04661 or HMEHKHHG_00079
   Rhea 30507

13. Trimethylamine N-oxide reductase (demethylmenaquinol 8)
   2-demethylmenaquinol-8 + hydron + trimethylamine N-oxide => 2-demethylmenaquinone-8 + H2O + trimethylammonium  (cytosol)
   Genes: HMEHKHHG_03668 and HMEHKHHG_03667 and HMEHKHHG_03669
   Rhea 30583

14. glycerol-3-phosphate dehydrogenase (demethylmenaquinone-8), EC 1.1.99.5
   2-demethylmenaquinone-8 + sn-glycerol 3-phosphate(2-) => 2-demethylmenaquinol-8 + glycerone phosphate(2-)  (cytosol)
   Genes: HMEHKHHG_01852 and HMEHKHHG_01853 and HMEHKHHG_01854

15. Dimethyl sulfoxide reductase (Demethylmenaquinol 8)
   2-demethylmenaquinol-8 + dimethyl sulfoxide => 2-demethylmenaquinone-8 + dimethyl sulfide + H2O  (cytosol)
   Genes: HMEHKHHG_03668 and HMEHKHHG_03667 and HMEHKHHG_03669
   Rhea 30587

16. NADPH Quinone Reductase (2-Demethylmenaquinone-8)
   2-demethylmenaquinone-8 + hydron + NADPH(4-) => 2-demethylmenaquinol-8 + NADP(3-)  (cytosol)
   Genes: HMEHKHHG_00901
   Rhea 30511

17. Trimethylamine N-oxide reductase (demethylmenaquinol 8) (periplasm)
   2-demethylmenaquinol-8 [cytosol] + hydron [periplasm] + trimethylamine N-oxide [periplasm] => 2-demethylmenaquinone-8 [cytosol] + H2O [periplasm] + trimethylammonium [periplasm]
   Genes: (HMEHKHHG_03507 and HMEHKHHG_03508) or (HMEHKHHG_02361 and HMEHKHHG_02360)

18. Hydrogenase (Demethylmenaquinone-8: 2 protons) (periplasm), EC 1.18.99.1
   2-demethylmenaquinone-8 [cytosol] + dihydrogen [cytosol] + 2 hydron [cytosol] => 2-demethylmenaquinol-8 [cytosol] + 2 hydron [periplasm]
   Genes: (HMEHKHHG_03534 and HMEHKHHG_03533 and HMEHKHHG_03535) or (HMEHKHHG_00929 and HMEHKHHG_00926 and HMEHKHHG_00927 and HMEHKHHG_00928)

19. Dimethyl sulfoxide reductase (Demethylmenaquinol 8) (periplasm)
   2-demethylmenaquinol-8 [cytosol] + dimethyl sulfoxide [periplasm] => 2-demethylmenaquinone-8 [cytosol] + dimethyl sulfide [periplasm] + H2O [periplasm]
   Genes: HMEHKHHG_02361 and HMEHKHHG_02360

20. NADH dehydrogenase (demethylmenaquinone-8 & 3 protons) (periplasm), EC 1.6.5.3
   2-demethylmenaquinone-8 [cytosol] + 4 hydron [cytosol] + NADH(2-) [cytosol] => 2-demethylmenaquinol-8 [cytosol] + 3 hydron [periplasm] + NAD(1-) [cytosol]
   Genes: HMEHKHHG_01822 and HMEHKHHG_01824 and HMEHKHHG_01817 and HMEHKHHG_01819 and HMEHKHHG_01823 and HMEHKHHG_01813 and HMEHKHHG_01825 and HMEHKHHG_01814 and HMEHKHHG_01818 and HMEHKHHG_01820 and HMEHKHHG_01815 and HMEHKHHG_01821 and HMEHKHHG_01816

21. NAD(P) transhydrogenase (periplasm), EC 1.6.1.1
   2 hydron [periplasm] + NADH(2-) [cytosol] + NADP(3-) [cytosol] => 2 hydron [cytosol] + NAD(1-) [cytosol] + NADPH(4-) [cytosol]
   Genes: HMEHKHHG_02717 and HMEHKHHG_02716

22. NADH dehydrogenase (menaquinone-8 & 0 protons)
   hydron + menaquinone-8 + NADH(2-) => menaquinol-8 + NAD(1-)  (cytosol)
   Genes: HMEHKHHG_03322 or HMEHKHHG_00079 or HMEHKHHG_04661 or HMEHKHHG_03500
   Rhea 29243

23. Dimethyl sulfoxide reductase (Menaquinol 8)
   dimethyl sulfoxide + menaquinol-8 => dimethyl sulfide + H2O + menaquinone-8  (cytosol)
   Genes: (HMEHKHHG_02730 and HMEHKHHG_02729 and HMEHKHHG_02731 and HMEHKHHG_02732) or (HMEHKHHG_03668 and HMEHKHHG_03667 and HMEHKHHG_03669)
   Rhea 29203

24. glycerol-3-phosphate dehydrogenase (menaquinone-8)
   sn-glycerol 3-phosphate(2-) + menaquinone-8 => glycerone phosphate(2-) + menaquinol-8  (cytosol)
   Genes: HMEHKHHG_01852 and HMEHKHHG_01853 and HMEHKHHG_01854
   Rhea 29223

25. Trimethylamine N-oxide reductase (menaquinol 8)
   hydron + menaquinol-8 + trimethylamine N-oxide => H2O + menaquinone-8 + trimethylammonium  (cytosol)
   Genes: (HMEHKHHG_03668 and HMEHKHHG_03667 and HMEHKHHG_03669) or (HMEHKHHG_02730 and HMEHKHHG_02729 and HMEHKHHG_02731 and HMEHKHHG_02732)
   Rhea 29279

26. Hydrogenase (menaquinone8: 2 protons) (periplasm)
   dihydrogen [cytosol] + 2 hydron [cytosol] + menaquinone-8 [cytosol] => 2 hydron [periplasm] + menaquinol-8 [cytosol]
   Genes: (HMEHKHHG_03534 and HMEHKHHG_03533 and HMEHKHHG_03535) or (HMEHKHHG_00929 and HMEHKHHG_00926 and HMEHKHHG_00927 and HMEHKHHG_00928)

27. Trimethylamine N-oxide reductase (menaquinol 8) (periplasm)
   hydron [periplasm] + menaquinol-8 [cytosol] + trimethylamine N-oxide [periplasm] => H2O [periplasm] + menaquinone-8 [cytosol] + trimethylammonium [periplasm]
   Genes: (HMEHKHHG_03507 and HMEHKHHG_03508) or (HMEHKHHG_02361 and HMEHKHHG_02360)

28. L-Lactate dehydrogenase (menaquinone), EC 1.1.2.3
   (S)-lactate + menaquinone-8 => menaquinol-8 + pyruvate  (cytosol)
   Genes: (HMEHKHHG_04341 and HMEHKHHG_04338 and HMEHKHHG_04339) or HMEHKHHG_05358

29. Nitrate reductase (Menaquinol-8) (periplasm)
   2 hydron [cytosol] + menaquinol-8 [cytosol] + nitrate [cytosol] => H2O [cytosol] + 2 hydron [periplasm] + menaquinone-8 [cytosol] + nitrite [cytosol]
   Genes: (HMEHKHHG_02889 and HMEHKHHG_02888 and HMEHKHHG_02890 and HMEHKHHG_02891) or (HMEHKHHG_03160 and HMEHKHHG_03157 and HMEHKHHG_03158 and HMEHKHHG_03159)

30. NADPH Quinone Reductase (Menaquinone-8)
   hydron + menaquinone-8 + NADPH(4-) => menaquinol-8 + NADP(3-)  (cytosol)
   Genes: HMEHKHHG_00901
   Rhea 29115

31. Dimethyl sulfoxide reductase (Menaquinol 8) (periplasm)
   dimethyl sulfoxide [periplasm] + menaquinol-8 [cytosol] => dimethyl sulfide [periplasm] + H2O [periplasm] + menaquinone-8 [cytosol]
   Genes: HMEHKHHG_02361 and HMEHKHHG_02360

32. NADH dehydrogenase (menaquinone-8 & 3 protons) (periplasm), EC 1.6.5.3
   4 hydron [cytosol] + menaquinone-8 [cytosol] + NADH(2-) [cytosol] => 3 hydron [periplasm] + menaquinol-8 [cytosol] + NAD(1-) [cytosol]
   Genes: HMEHKHHG_01822 and HMEHKHHG_01824 and HMEHKHHG_01817 and HMEHKHHG_01819 and HMEHKHHG_01823 and HMEHKHHG_01813 and HMEHKHHG_01825 and HMEHKHHG_01814 and HMEHKHHG_01818 and HMEHKHHG_01820 and HMEHKHHG_01815 and HMEHKHHG_01821 and HMEHKHHG_01816

33. cytochrome oxidase bd (menaquinol-8: 2 protons) (periplasm)
   2 hydron [cytosol] + menaquinol-8 [cytosol] + 0.5 dioxygen [cytosol] => H2O [cytosol] + 2 hydron [periplasm] + menaquinone-8 [cytosol]
   Genes: HMEHKHHG_03529 and HMEHKHHG_03528

34. Formate Dehydrogenase (menaquinone-8) (periplasm)
   formate [periplasm] + 2 hydron [cytosol] + menaquinone-8 [cytosol] => CO2 [periplasm] + hydron [periplasm] + menaquinol-8 [cytosol]
   Genes: (HMEHKHHG_02883 and HMEHKHHG_02880 and HMEHKHHG_02881) or (HMEHKHHG_00267 and HMEHKHHG_00269 and HMEHKHHG_00266)

35. quinol monooxygenase (menaquinol 8)
   menaquinol-8 + 2 dioxygen => 2 hydron + menaquinone-8 + 2 superoxide  (cytosol)
   Genes: HMEHKHHG_00900
   Rhea 29183

36. Thioredoxin reductase (NADPH)
   Oxidized thioredoxin + hydron + NADPH(4-) => Reduced thioredoxin + NADP(3-)  (cytosol)
   Genes: (HMEHKHHG_03675 and HMEHKHHG_00147) or (HMEHKHHG_01425 and HMEHKHHG_03675)

37. nitrite Reductase (NADH), EC 1.7.1.15, 1.7.1.4
   5 hydron + 3 NADH(2-) + nitrite => 2 H2O + 3 NAD(1-) + ammonium  (cytosol)
   Genes: HMEHKHHG_00509 and HMEHKHHG_00510

38. NAD transhydrogenase, EC 1.6.1.1, 1.6.1.2, 1.6.1.3
   NAD(1-) + NADPH(4-) => NADH(2-) + NADP(3-)  (cytosol)
   Genes: HMEHKHHG_05265
   Rhea 11692

39. NADH dehydrogenase (ubiquinone-8 )
   hydron + NADH(2-) + ubiquinone-8 => NAD(1-) + ubiquinol-8  (cytosol)
   Genes: HMEHKHHG_03322 or HMEHKHHG_04661 or HMEHKHHG_00079 or HMEHKHHG_03500
   Rhea 29107

40. NADH dehydrogenase (ubiquinone-8 & 3 protons) (periplasm), EC 1.6.5.3
   4 hydron [cytosol] + NADH(2-) [cytosol] + ubiquinone-8 [cytosol] => 3 hydron [periplasm] + NAD(1-) [cytosol] + ubiquinol-8 [cytosol]
   Genes: HMEHKHHG_01142

41. cytochrome oxidase bd (ubiquinol-8: 2 protons) (periplasm)
   2 hydron [cytosol] + 0.5 dioxygen [cytosol] + ubiquinol-8 [cytosol] => H2O [cytosol] + 2 hydron [periplasm] + ubiquinone-8 [cytosol]
   Genes: (HMEHKHHG_03529 and HMEHKHHG_03528) or (HMEHKHHG_03896 and HMEHKHHG_03897 and HMEHKHHG_03895)

42. NADPH Quinone Reductase (Ubiquinone-8)
   hydron + NADPH(4-) + ubiquinone-8 => NADP(3-) + ubiquinol-8  (cytosol)
   Genes: HMEHKHHG_00901
   Rhea 29111

43. Nitrate reductase (Ubiquinol-8) (periplasm)
   2 hydron [cytosol] + nitrate [cytosol] + ubiquinol-8 [cytosol] => H2O [cytosol] + 2 hydron [periplasm] + nitrite [cytosol] + ubiquinone-8 [cytosol]
   Genes: (HMEHKHHG_02889 and HMEHKHHG_02888 and HMEHKHHG_02890 and HMEHKHHG_02891) or (HMEHKHHG_03160 and HMEHKHHG_03157 and HMEHKHHG_03158 and HMEHKHHG_03159)

44. hydrogenase (ubiquinone-8: 2 protons) (periplasm)
   dihydrogen [cytosol] + 2 hydron [cytosol] + ubiquinone-8 [cytosol] => 2 hydron [periplasm] + ubiquinol-8 [cytosol]
   Genes: (HMEHKHHG_03534 and HMEHKHHG_03533 and HMEHKHHG_03535) or (HMEHKHHG_00929 and HMEHKHHG_00926 and HMEHKHHG_00927 and HMEHKHHG_00928) or (HMEHKHHG_01312 and HMEHKHHG_01311 and HMEHKHHG_01310 and HMEHKHHG_01314 and HMEHKHHG_01313 and HMEHKHHG_01315)

45. cytochrome oxidase bo3 (ubiquinol-8: 4 protons) (periplasm)
   4 hydron [cytosol] + 0.5 dioxygen [cytosol] + ubiquinol-8 [cytosol] => H2O [cytosol] + 4 hydron [periplasm] + ubiquinone-8 [cytosol]
   Genes: HMEHKHHG_04212 and HMEHKHHG_04213 and HMEHKHHG_04215 and HMEHKHHG_04214

46. formate dehydrogenase (quinone-8) (periplasm)
   formate [periplasm] + 2 hydron [cytosol] + ubiquinone-8 [cytosol] => CO2 [periplasm] + hydron [periplasm] + ubiquinol-8 [cytosol]
   Genes: (HMEHKHHG_00267 and HMEHKHHG_00269 and HMEHKHHG_00266) or (HMEHKHHG_02883 and HMEHKHHG_02880 and HMEHKHHG_02881)

47. pyruvate oxidase
   H2O + pyruvate + ubiquinone-8 => acetate + CO2 + ubiquinol-8  (cytosol)
   Genes: HMEHKHHG_03708

48. Glucose dehydrogenase (ubiquinone-8 as acceptor) (periplasm)
   D-glucopyranose [periplasm] + H2O [periplasm] + ubiquinone-8 [cytosol] => D-gluconate [periplasm] + hydron [periplasm] + ubiquinol-8 [cytosol]
   Genes: HMEHKHHG_04584 or HMEHKHHG_03786

49. L-Lactate dehydrogenase (ubiquinone), EC 1.1.2.3
   (S)-lactate + ubiquinone-8 => pyruvate + ubiquinol-8  (cytosol)
   Genes: (HMEHKHHG_04338 and HMEHKHHG_04341 and HMEHKHHG_04339) or HMEHKHHG_05358

50. D-lactate dehydrogenase
   (R)-lactate + ubiquinone-8 => pyruvate + ubiquinol-8  (cytosol)
   Genes: HMEHKHHG_01959
   Rhea 29079

51. quinol monooxygenase (Ubiquinol-8)
   2 dioxygen + ubiquinol-8 => 2 hydron + 2 superoxide + ubiquinone-8  (cytosol)
   Genes: HMEHKHHG_00900
   Rhea 29175

52. succinate dehydrogenase (irreversible)
   ubiquinone-8 + succinate(2-) => fumarate(2-) + ubiquinol-8  (cytosol)
   Genes: HMEHKHHG_03908 and HMEHKHHG_03907 and HMEHKHHG_03906 and HMEHKHHG_03905
   Rhea 29187